EMBL GEMs Lactobacillus rapi DSM 19907 JCM 15042: Cofactor and Prosthetic Group Biosynthesis
Organism: Lactobacillus rapi DSM 19907 JCM 15042
84 reactions and 61 genes.
The model file names no subsystems; reactions are grouped by the subsystem or pathway that their identifiers have in BiGG, VMH, KEGG or MetaCyc, so a group may be only a fragment of its pathway.

1. 4-amino-4-deoxychorismate synthase, EC 2.6.1.85
   Chorismate + L-Glutamine => 4-amino-4-deoxychorismate + L-Glutamate  (cytosol)
   Genes: WP_054748531.1 and WP_056982394.1

2. 4-aminobenzoate synthase, EC 4.1.3.38
   4-amino-4-deoxychorismate => 4-Aminobenzoate + H+ + Pyruvate  (cytosol)
   Genes: WP_054746677.1

3. Dihydropteroate synthase, EC 2.5.1.15
   4-Aminobenzoate + 6-hydroxymethyl-dihydropterin pyrophosphate => Dihydropteroate + Diphosphate  (cytosol)
   Genes: WP_054746647.1

4. Dihydrofolate synthase, EC 6.3.2.17
   ATP + Dihydropteroate + L-Glutamate => ADP + 7,8-Dihydrofolate + H+ + Phosphate  (cytosol)
   Genes: WP_056982736.1 or WP_056982944.1

5. Dihydrofolate reductase, EC 1.5.1.3
   7,8-Dihydrofolate + H+ + Nicotinamide adenine dinucleotide phosphate - reduced <=> Nicotinamide adenine dinucleotide phosphate + 5,6,7,8-Tetrahydrofolate  (cytosol)
   Genes: WP_054746622.1

6. Glutamyl-tRNA synthetase, EC 6.1.1.24
   ATP + L-Glutamate + TRNA (Glu) => AMP + L-Glutamyl-tRNA(Glu) + Diphosphate  (cytosol)
   Genes: WP_054748368.1

7. Glutamyl-tRNA reductase, EC 1.2.1.70
   L-Glutamyl-tRNA(Glu) + H+ + Nicotinamide adenine dinucleotide phosphate - reduced => L-Glutamate 1-semialdehyde + Nicotinamide adenine dinucleotide phosphate + TRNA (Glu)  (cytosol)
   Genes: WP_056983029.1

8. Glutamate-1-semialdehyde aminotransferase, EC 5.4.3.8
   L-Glutamate 1-semialdehyde <=> 5-Amino-4-oxopentanoate  (cytosol)
   Genes: WP_056983023.1

9. Porphobilinogen synthase, EC 4.2.1.24
   2 5-Amino-4-oxopentanoate => H+ + 2 H2O + Porphobilinogen  (cytosol)
   Genes: WP_056983025.1

10. Hydroxymethylbilane synthase, EC 4.3.1.8
   H2O + 4 Porphobilinogen => Hydroxymethylbilane + 4 Ammonium  (cytosol)
   Genes: WP_056983027.1

11. Uroporphyrinogen-III synthase, EC 4.2.1.75
   Hydroxymethylbilane => H2O + Uroporphyrinogen III  (cytosol)
   Genes: WP_056983039.1

12. Uroporphyrinogen methyltransferase, EC 2.1.1.107
   2 S-Adenosyl-L-methionine + Uroporphyrinogen III => 2 S-Adenosyl-L-homocysteine + Dihydrosirohydrochlorin + H+  (cytosol)
   Genes: WP_056983039.1

13. Sirohydrochlorin dehydrogenase (NAD), EC 1.3.1.76
   Dihydrosirohydrochlorin + Nicotinamide adenine dinucleotide => H+ + Nicotinamide adenine dinucleotide - reduced + Sirohydrochlorin  (cytosol)
   Genes: WP_056983031.1

14. Sirohydrochlorin ferrochelatase, EC 4.99.1.4
   Fe2+ + Sirohydrochlorin => 3 H+ + Siroheme  (cytosol)
   Genes: WP_056983031.1

15. O-Phospho-4-hydroxy-L-threonine:2-oxoglutarate aminotransferase, EC 2.6.1.52
   L-Glutamate + 2-Oxo-3-hydroxy-4-phosphobutanoate <=> 2-Oxoglutarate + O-Phospho-4-hydroxy-L-threonine  (cytosol)
   Genes: WP_056981741.1

16. 4-Hydroxy-L-threonine synthase, EC 4.2.3.1
   H2O + O-Phospho-4-hydroxy-L-threonine => 4-Hydroxy-L-threonine + Phosphate  (cytosol)
   Genes: WP_054747619.1

17. 4-Hydroxy-L-threonine kinase, EC 2.7.1
   4-Hydroxy-L-threonine + ATP => ADP + H+ + O-Phospho-4-hydroxy-L-threonine  (cytosol)

18. S-adenosylmethione:2-demthylmenaquinole methyltransferase (menaquinone 8), EC 2.1.1.163
   2-Demethylmenaquinol 8 + S-Adenosyl-L-methionine => S-Adenosyl-L-homocysteine + H+ + Menaquinol 8  (cytosol)

19. L-aspartate oxidase
   L-Aspartate + Ubiquinone-8 => H+ + Iminoaspartate + Ubiquinol-8  (cytosol)

20. Quinolinate synthase, EC 2.5.1.72
   Dihydroxyacetone phosphate + Iminoaspartate => 2 H2O + Phosphate + Quinolinate  (cytosol)

21. Nicotinate-nucleotide diphosphorylase (carboxylating), EC 2.4.2.19
   2 H+ + 5-Phospho-alpha-D-ribose 1-diphosphate + Quinolinate => CO2 + Nicotinate D-ribonucleotide + Diphosphate  (cytosol)
   Genes: WP_056981929.1

22. Biotin synthase, EC 2.8.1.6
   Dethiobiotin + 2 Sulfur <=> Biotin + Hydrogen sulfide  (cytosol)

23. Erythrose 4-phosphate dehydrogenase, EC 1.2.1.72
   D-Erythrose 4-phosphate + H2O + Nicotinamide adenine dinucleotide <=> 4-Phospho-D-erythronate + 2 H+ + Nicotinamide adenine dinucleotide - reduced  (cytosol)

24. Erythronate 4-phosphate (4per) dehydrogenase, EC 1.1.1.290
   4-Phospho-D-erythronate + Nicotinamide adenine dinucleotide <=> H+ + Nicotinamide adenine dinucleotide - reduced + 2-Oxo-3-hydroxy-4-phosphobutanoate  (cytosol)
   Genes: WP_054747015.1

25. Glutathione oxidoreductase, EC 1.8.1.7
   Oxidized glutathione + H+ + Nicotinamide adenine dinucleotide phosphate - reduced <=> 2 Reduced glutathione + Nicotinamide adenine dinucleotide phosphate  (cytosol)
   Genes: WP_056981602.1 or WP_056981836.1

26. GTP cyclohydrolase I, EC 3.5.4.16
   GTP + H2O => 2-Amino-4-hydroxy-6-(erythro-1,2,3-trihydroxypropyl)dihydropteridine triphosphate + Formate + H+  (cytosol)
   Genes: WP_056982738.1

27. Dihydroneopterin triphosphate pyrophosphatase, EC 3.6.1.67
   2-Amino-4-hydroxy-6-(erythro-1,2,3-trihydroxypropyl)dihydropteridine triphosphate + H2O => Dihydroneopterin monophosphate + H+ + Diphosphate  (cytosol)
   Genes: WP_054746965.1 or WP_056981832.1 or WP_056982784.1

28. Dihydroneopterin monophosphate dephosphorylase, EC 3.6.1.-
   Dihydroneopterin monophosphate + H2O => Dihydroneopterin + Phosphate  (cytosol)
   Genes: WP_056981832.1 or WP_056982784.1

29. Dihydroneopterin aldolase reversible, EC 4.1.2.25
   Dihydroneopterin <=> 6-hydroxymethyl dihydropterin + Glycolaldehyde  (cytosol)
   Genes: WP_054746646.1

30. 6-hydroxymethyl-dihydropterin pyrophosphokinase, EC 2.7.6.3
   6-hydroxymethyl dihydropterin + ATP => 6-hydroxymethyl-dihydropterin pyrophosphate + AMP + H+  (cytosol)

31. GTP diphosphokinase, EC 2.7.6.5
   ATP + GTP => AMP + Guanosine 3'-diphosphate 5'-triphosphate + H+  (cytosol)
   Genes: WP_056980985.1 or WP_056982830.1

32. Guanosine 3'-diphosphate 5'-triphosphate 3'-diphosphatase, EC 3.1.7.2
   Guanosine 3'-diphosphate 5'-triphosphate + H2O => GTP + Diphosphate  (cytosol)

33. Hydroxyethylthiazole kinase, EC 2.7.1.50
   4-Methyl-5-(2-hydroxyethyl)-thiazole + ATP => 4-Methyl-5-(2-phosphoethyl)-thiazole + ADP + H+  (cytosol)
   Genes: WP_056982265.1

34. Thiamine-phosphate diphosphorylase, EC 2.5.1.3
   2-Methyl-4-amino-5-hydroxymethylpyrimidine diphosphate + 4-Methyl-5-(2-phosphoethyl)-thiazole + H+ => Diphosphate + Thiamin monophosphate  (cytosol)
   Genes: WP_054747354.1

35. Thiamine-phosphate kinase, EC 2.7.4.16
   ATP + Thiamin monophosphate => ADP + Thiamine diphosphate  (cytosol)

36. Hydroxymethylpyrimidine kinase (ATP), EC 2.7.1.49
   4-Amino-5-hydroxymethyl-2-methylpyrimidine + ATP => 4-Amino-2-methyl-5-phosphomethylpyrimidine + ADP + H+  (cytosol)
   Genes: WP_054747351.1 or WP_056981256.1

37. Phosphomethylpyrimidine kinase, EC 2.7.4.7
   4-Amino-2-methyl-5-phosphomethylpyrimidine + ATP => 2-Methyl-4-amino-5-hydroxymethylpyrimidine diphosphate + ADP  (cytosol)
   Genes: WP_054747351.1

38. 2-Methyl-4-amino-5-hydroxymethylpyrimidine diphosphatase
   2-Methyl-4-amino-5-hydroxymethylpyrimidine diphosphate + H2O => 4-Amino-2-methyl-5-phosphomethylpyrimidine + H+ + Phosphate  (cytosol)
   Genes: WP_054747256.1 or WP_056982572.1

39. Isochorismate synthase, EC 5.4.4.2
   Chorismate <=> Isochorismate  (cytosol)

40. Isopentenyl-diphosphate D-isomerase, EC 5.3.3.2
   Isopentenyl diphosphate <=> Dimethylallyl diphosphate  (cytosol)
   Genes: WP_054747914.1 or WP_056982761.1

41. Dimethylallyltranstransferase, EC 2.5.1.1
   Dimethylallyl diphosphate + Isopentenyl diphosphate => Geranyl diphosphate + Diphosphate  (cytosol)
   Genes: WP_054746663.1

42. Geranyltranstransferase, EC 2.5.1.10
   Geranyl diphosphate + Isopentenyl diphosphate => Farnesyl diphosphate + Diphosphate  (cytosol)
   Genes: WP_054746663.1

43. Octaprenyl pyrophosphate synthase, EC 2.5.1.90
   Farnesyl diphosphate + 5 Isopentenyl diphosphate => All-trans-Octaprenyl diphosphate + 5 Diphosphate  (cytosol)

44. 1,4-dihydroxy-2-naphthoate octaprenyltransferase
   1,4-Dihydroxy-2-naphthoate + All-trans-Octaprenyl diphosphate => 2-Demethylmenaquinone 8 + CO2 + H+ + Diphosphate  (cytosol)
   Genes: WP_056981745.1

45. 3-methyl-2-oxobutanoate hydroxymethyltransferase, EC 2.1.2.11
   3-Methyl-2-oxobutanoate + H2O + 5,10-Methylenetetrahydrofolate => 2-Dehydropantoate + 5,6,7,8-Tetrahydrofolate  (cytosol)

46. 2-dehydropantoate 2-reductase, EC 1.1.1.169
   2-Dehydropantoate + H+ + Nicotinamide adenine dinucleotide phosphate - reduced => Nicotinamide adenine dinucleotide phosphate + (R)-Pantoate  (cytosol)
   Genes: WP_056983402.1

47. Pantothenate synthase, EC 6.3.2.1
   Beta-Alanine + ATP + (R)-Pantoate => AMP + H+ + (R)-Pantothenate + Diphosphate  (cytosol)

48. Pantothenate kinase, EC 2.7.1.33
   ATP + (R)-Pantothenate => D-4'-Phosphopantothenate + ADP + H+  (cytosol)
   Genes: WP_054747771.1

49. Phosphopantothenate-cysteine ligase, EC 6.3.2.5
   D-4'-Phosphopantothenate + CTP + L-Cysteine => N-((R)-4-Phosphopantothenoyl)-L-cysteine + CMP + H+ + Diphosphate  (cytosol)
   Genes: WP_056983113.1

50. Phosphopantothenoylcysteine decarboxylase, EC 4.1.1.36
   N-((R)-4-Phosphopantothenoyl)-L-cysteine + H+ => CO2 + Pantetheine 4'-phosphate  (cytosol)
   Genes: WP_056983113.1

51. Pantetheine-phosphate adenylyltransferase, EC 2.7.7.3
   ATP + H+ + Pantetheine 4'-phosphate => Dephospho-CoA + Diphosphate  (cytosol)
   Genes: WP_056981565.1

52. Dephospho-CoA kinase, EC 2.7.1.24
   ATP + Dephospho-CoA => ADP + Coenzyme A + H+  (cytosol)
   Genes: WP_054746692.1

53. NAD diphosphatase, EC 3.6.1.9
   H2O + Nicotinamide adenine dinucleotide => AMP + 2 H+ + NMN  (cytosol)
   Genes: WP_056983204.1

54. Nicotinamide-nucleotide adenylyltransferase, EC 2.7.7.18
   ATP + H+ + NMN => Nicotinamide adenine dinucleotide + Diphosphate  (cytosol)
   Genes: WP_054746686.1

55. NAD kinase, EC 2.7.1.23
   ATP + Nicotinamide adenine dinucleotide => ADP + H+ + Nicotinamide adenine dinucleotide phosphate  (cytosol)
   Genes: WP_056980987.1

56. NADP phosphatase, EC 3.1.3.-
   H2O + Nicotinamide adenine dinucleotide phosphate => Nicotinamide adenine dinucleotide + Phosphate  (cytosol)

57. NAD synthase (nh3), EC 6.3.1.5
   ATP + Deamino-NAD+ + Ammonium => AMP + H+ + Nicotinamide adenine dinucleotide + Diphosphate  (cytosol)
   Genes: WP_056981886.1

58. Nicotinamidase, EC 3.5.1.19
   H2O + Nicotinamide => Nicotinate + Ammonium  (cytosol)
   Genes: WP_056981062.1

59. Octanoate non-lipoylated apo domain ligase
   ATP + H+ + Octanoate (n-C8:0) => AMP + Octanoate (protein bound) + Diphosphate  (cytosol)
   Genes: WP_056982020.1

60. Lipoate synthase
   [4Fe-4S] iron-sulfur cluster + 2 S-Adenosyl-L-methionine + H+ + Nicotinamide adenine dinucleotide + Octanoate (protein bound) => [2Fe-2S] iron-sulfur cluster + 2 5'-Deoxyadenosine + 2 Fe2+ + Lipoate (protein bound) + 2 L-Methionine + Nicotinamide adenine dinucleotide - reduced  (cytosol)

61. Biotin synthase
   [2Fe-2S] iron-sulfur cluster + S-Adenosyl-L-methionine + Dethiobiotin => [2Fe-1S] desulfurated iron-sulfur cluster + Biotin + 5'-Deoxyadenosine + H+ + L-Methionine  (cytosol)

62. ISC [2Fe-2S] regeneration
   [2Fe-1S] desulfurated iron-sulfur cluster + IscS with bound sulfur + IscU scaffold protein => 4 H+ + IscS sulfur acceptor protein + IscU with bound [2Fe-2S] cluster  (cytosol)
   Genes: WP_056981024.1 and WP_056981943.1

63. ISC Cysteine desulfuration
   L-Cysteine + IscS sulfur acceptor protein => L-Alanine + IscS with bound sulfur  (cytosol)
   Genes: WP_056981024.1 or WP_056982950.1

64. Alanine transaminase
   L-Alanine + Pyridoxal 5'-phosphate => Pyridoxamine 5'-phosphate + Pyruvate  (cytosol)
   Genes: WP_054746526.1

65. Hypothetical enyme, EC 3.1.3.74
   H2O + Pyridoxamine 5'-phosphate => Phosphate + Pyridoxamine  (cytosol)
   Genes: WP_056982881.1

66. Pyridoxamine kinase, EC 2.7.1.35
   ATP + Pyridoxamine => ADP + H+ + Pyridoxamine 5'-phosphate  (cytosol)
   Genes: WP_056981256.1

67. Pyridoxamine 5'-phosphate oxidase, EC 1.4.3.5
   H2O + O2 + Pyridoxamine 5'-phosphate => Hydrogen peroxide + Ammonium + Pyridoxal 5'-phosphate  (cytosol)
   Genes: WP_056983425.1

68. D-alanine transaminase
   D-Alanine + Pyridoxal 5'-phosphate => Pyridoxamine 5'-phosphate + Pyruvate  (cytosol)
   Genes: WP_054746526.1

69. Pyridoxal 5-phosphate phosphatase, EC 3.1.3.74
   H2O + Pyridoxal 5'-phosphate => Phosphate + Pyridoxal  (cytosol)
   Genes: WP_054746632.1 or WP_054747256.1 or WP_054747365.1 or WP_056982572.1 or WP_056982881.1

70. Pyridoxal kinase, EC 2.7.1.35
   ATP + Pyridoxal => ADP + H+ + Pyridoxal 5'-phosphate  (cytosol)
   Genes: WP_056981256.1

71. ISC [2Fe-2S] Synthesis II
   Flavin adenine dinucleotide reduced + 2 Fe2+ + 2 IscS with bound sulfur + IscU with bound [2Fe-2S] cluster => Flavin adenine dinucleotide oxidized + 6 H+ + 2 IscS sulfur acceptor protein + IscU with two bound [2Fe-2S] clusters  (cytosol)
   Genes: WP_056981024.1 and WP_056981943.1

72. ISC [4Fe-4S] Reduction
   Flavin adenine dinucleotide reduced + 2 H+ + IscU with two bound [2Fe-2S] clusters => Flavin adenine dinucleotide oxidized + IscU with bound [4Fe-4S] cluster  (cytosol)
   Genes: WP_056981024.1 and WP_056981943.1

73. ISC [4Fe-4S] Transfer
   4 H+ + IscU with bound [4Fe-4S] cluster => [4Fe-4S] iron-sulfur cluster + IscU scaffold protein  (cytosol)
   Genes: WP_056981024.1 and WP_056981943.1

74. ISC [2Fe-2S] Transfer
   4 H+ + IscU with bound [2Fe-2S] cluster => [2Fe-2S] iron-sulfur cluster + IscU scaffold protein  (cytosol)
   Genes: WP_056981024.1 and WP_056981943.1

75. 5'-deoxyadenosine nuclosidase
   5'-Deoxyadenosine + H2O => 5'-deoxyribose + Adenine  (cytosol)
   Genes: WP_056981022.1

76. Riboflavin kinase, EC 2.7.1.26
   ATP + Riboflavin => ADP + FMN + H+  (cytosol)
   Genes: WP_054746593.1

77. FMN adenylyltransferase, EC 2.7.7.2
   ATP + FMN + H+ => Flavin adenine dinucleotide oxidized + Diphosphate  (cytosol)
   Genes: WP_054746593.1

78. FMN reductase, EC 1.5.1.42
   FMN + H+ + Nicotinamide adenine dinucleotide - reduced => Reduced FMN + Nicotinamide adenine dinucleotide  (cytosol)
   Genes: WP_054746485.1 or WP_054748903.1

79. FMN reductase, EC 1.5.1.39
   FMN + H+ + Nicotinamide adenine dinucleotide phosphate - reduced => Reduced FMN + Nicotinamide adenine dinucleotide phosphate  (cytosol)
   Genes: WP_054748903.1

80. O-succinylbenzoate-CoA synthase, EC 4.2.1.113
   2-Succinyl-6-hydroxy-2,4-cyclohexadiene-1-carboxylate => H2O + O-Succinylbenzoate  (cytosol)
   Genes: WP_054747546.1

81. O-succinylbenzoate-CoA ligase, EC 6.2.1.26
   ATP + Coenzyme A + O-Succinylbenzoate => AMP + Diphosphate + O-Succinylbenzoyl-CoA  (cytosol)

82. Naphthoate synthase, EC 4.1.3.36
   O-Succinylbenzoyl-CoA => Coenzyme A + 1,4-Dihydroxy-2-naphthoate  (cytosol)

83. Pyridoxine 5-phosphate phosphatase, EC 3.1.3.74
   H2O + Pyridoxine 5'-phosphate => Phosphate + Pyridoxine  (cytosol)
   Genes: WP_054746632.1 or WP_054747365.1 or WP_056982881.1

84. Pyridoxine kinase, EC 2.7.1.35
   ATP + Pyridoxine => ADP + H+ + Pyridoxine 5'-phosphate  (cytosol)
   Genes: WP_056981256.1